iETEC_1333 (pascalaldo/bigg_models_data): Alternate Carbon Metabolism
Organism: an organism or community that the file does not name
193 reactions and 172 genes.
The model file names no subsystems; reactions are grouped by the subsystem or pathway that their identifiers have in BiGG, VMH, KEGG or MetaCyc, so a group may be only a fragment of its pathway.

1. 3-hydroxycinnamate hydroxylase, EC 1.14.13.127
   3-hydroxycinnamic acid + H+ + NADH + O2 → 2,3-dihydroxicinnamic acid + H2O + NAD+  (cytosol)
   Genes: ETEC_0403

2. 2,3-dihydroxycinnamate 1,2-dioxygenase, EC 1.13.11.16
   2,3-dihydroxicinnamic acid + O2 → H+ + 2-hydroxy-6-ketononatrienedioate  (cytosol)
   Genes: ETEC_0404

3. 2-hydroxy-6-ketononotrienedioate hydrolase, EC 3.7.1.14
   H2O + 2-hydroxy-6-ketononatrienedioate → Fumarate + H+ + 2-Oxopent-4-enoate  (cytosol)
   Genes: ETEC_0405

4. 2-oxopent-4-enoate hydratase, EC 4.2.1.80
   H2O + 2-Oxopent-4-enoate → 4-Hydroxy-2-oxopentanoate  (cytosol)
   Genes: ETEC_0406

5. 4-hydroxy-2-oxopentanoate aldolase, EC 4.1.2, 4.1.2.n4, 4.1.3.39
   4-Hydroxy-2-oxopentanoate → Acetaldehyde + Pyruvate  (cytosol)
   Genes: ETEC_0408

6. aldehyde dehydrogenase (acetaldehyde, NAD), EC 1.2.1.3, 1.2.1.5
   Acetaldehyde + H2O + NAD+ → Acetate + 2 H+ + NADH  (cytosol)
   Genes: ETEC_1404

7. aldehyde dehydrogenase (acetaldehyde, NADP), EC 1.2.1.-, 1.2.1.4, 1.2.1.5
   Acetaldehyde + H2O + NADP+ → Acetate + 2 H+ + NADPH  (cytosol)
   Genes: ETEC_3832

8. 2-dehydro-3-deoxy-6-phosphogalactonate aldolase, EC 4.1.2.21, 4.1.2.55
   2-Dehydro-3-deoxy-D-galactonate 6-phosphate ⇌ Glyceraldehyde 3-phosphate + Pyruvate  (cytosol)
   Genes: ETEC_3983

9. Tagatose-bisphosphate aldolase, EC 4.1.2.40
   D-Tagatose 1,6-biphosphate ⇌ Dihydroxyacetone phosphate + Glyceraldehyde 3-phosphate  (cytosol)
   Genes: ETEC_3398 and ETEC_3404

10. L-fuculose 1-phosphate aldolase, EC 4.1.2.17
   L-Fuculose 1-phosphate ⇌ Dihydroxyacetone phosphate + L-Lactaldehyde  (cytosol)
   Genes: ETEC_2929 or ETEC_2990

11. glycerol-3-phosphate dehydrogenase (NADP), EC 1.1.1.94
   Glycerol 3-phosphate + NADP+ ⇌ Dihydroxyacetone phosphate + H+ + NADPH  (cytosol)
   Genes: ETEC_3851

12. Rhamnulose-1-phosphate aldolase, EC 4.1.2.19
   L-Rhamnulose 1-phosphate ⇌ Dihydroxyacetone phosphate + L-Lactaldehyde  (cytosol)
   Genes: ETEC_4172

13. lactaldehyde dehydrogenase, EC 1.2.1.22
   H2O + L-Lactaldehyde + NAD+ → 2 H+ + L-Lactate + NADH  (cytosol)
   Genes: ETEC_1487

14. lacaldehyde reductase (S-propane-1,2-diol forming), EC 1.1.1.77
   H+ + L-Lactaldehyde + NADH ⇌ (S)-Propane-1,2-diol + NAD+  (cytosol)
   Genes: ETEC_2989

15. methylisocitrate lyase, EC 4.1.3.30
   methylisocitrate ⇌ Pyruvate + Succinate  (cytosol)
   Genes: ETEC_0388

16. Propanoyl-CoA: succinate CoA-transferase, EC 2.8.3.1
   Propanoyl-CoA + Succinate → Propionate (n-C3:0) + Succinyl-CoA  (cytosol)
   Genes: ETEC_3112

17. acetate-CoA ligase (ADP-forming), EC 6.2.1.13
   ATP + CoA + Propionate (n-C3:0) → ADP + Phosphate + Propanoyl-CoA  (cytosol)
   Genes: ETEC_4379

18. 2-methylcitrate synthase, EC 2.3.3.5
   H2O + Oxaloacetate + Propanoyl-CoA → 2-Methylcitrate + CoA + H+  (cytosol)
   Genes: ETEC_0389

19. 2-methylcitrate dehydratase, EC 4.2.1.79
   2-Methylcitrate → cis-2-Methylaconitate + H2O  (cytosol)
   Genes: ETEC_0390

20. 2-methylisocitrate dehydratase, EC 4.2.1.99
   cis-2-Methylaconitate + H2O ⇌ methylisocitrate  (cytosol)
   Genes: ETEC_0114

21. Phosphate acetyltransferase, EC 2.3.1.222, 2.3.1.8
   Phosphate + Propanoyl-CoA → CoA + Propanoyl phosphate  (cytosol)
   Genes: ETEC_2432

22. Propionate kinase, EC 2.7.2.15
   ADP + Propanoyl phosphate ⇌ ATP + Propionate (n-C3:0)  (cytosol)
   Genes: ETEC_3383

23. Methylmalonyl-CoA mutase
   Succinyl-CoA → (S)-Methylmalonyl-CoA  (cytosol)
   Genes: ETEC_3109

24. Methylmalonyl-CoA decarboxylase, EC 4.1.1.41, 4.1.1.9
   H+ + (S)-Methylmalonyl-CoA → CO2 + Propanoyl-CoA  (cytosol)
   Genes: ETEC_3111

25. Methylmalonyl CoA mutase, EC 5.4.99.2
   Succinyl-CoA → R Methylmalonyl CoA  (cytosol)
   Genes: ETEC_3109

26. 3-(3-hydroxy-phenyl)propionate hydroxylase, EC 1.14.13.127
   3-(3-hydroxy-phenyl)propionate + H+ + NADH + O2 → 3-(2,3-Dihydroxyphenyl)propanoate + H2O + NAD+  (cytosol)
   Genes: ETEC_0403

27. 2,3-dihydroxypheylpropionate 1,2-dioxygenase, EC 1.13.11.16
   3-(2,3-Dihydroxyphenyl)propanoate + O2 → H+ + 2-Hydroxy-6-oxonona-2,4-diene-1,9-dioate  (cytosol)
   Genes: ETEC_0404

28. 2-hydroxy-6-ketonona-2,4-dienedioic acid hydrolase, EC 3.7.1.14
   H2O + 2-Hydroxy-6-oxonona-2,4-diene-1,9-dioate → H+ + 2-Oxopent-4-enoate + Succinate  (cytosol)
   Genes: ETEC_0405

29. arabinose-5-phosphate isomerase, EC 5.3.1.13
   D-Ribulose 5-phosphate ⇌ D-Arabinose 5-phosphate  (cytosol)
   Genes: ETEC_3462 or ETEC_2899

30. alpha-amylase
   1,4-alpha-D-glucan → Maltohexaose  (cytosol)
   Genes: ETEC_2035

31. Amylomaltase (maltohexaose), EC 2.4.1.25
   Maltose + Maltohexaose → D-Glucose + Maltoheptaose  (cytosol)
   Genes: ETEC_3666

32. D-glucose O-acetyltransferase, EC 2.3.1.79
   Acetyl-CoA + D-Glucose ⇌ 6-Acetyl-D-glucose + CoA  (cytosol)
   Genes: ETEC_0511

33. Maltodextrin glucosidase (maltoheptaose), EC 3.2.1.20
   H2O + Maltoheptaose → D-Glucose + Maltohexaose  (cytosol)
   Genes: ETEC_0456

34. Maltodextrin glucosidase (maltohexaose), EC 3.2.1.20
   H2O + Maltohexaose → D-Glucose + Maltopentaose  (cytosol)
   Genes: ETEC_0456

35. Amylomaltase (maltopentaose), EC 2.4.1.25
   Maltose + Maltopentaose → D-Glucose + Maltohexaose  (cytosol)
   Genes: ETEC_3666

36. Maltodextrin phosphorylase (maltohexaose), EC 2.4.1.1
   Maltohexaose + Phosphate ⇌ D-Glucose 1-phosphate + Maltopentaose  (cytosol)
   Genes: ETEC_3667

37. Maltodextrin phosphorylase (maltopentaose), EC 2.4.1.1
   Maltopentaose + Phosphate ⇌ D-Glucose 1-phosphate + Maltotetraose  (cytosol)
   Genes: ETEC_3667

38. Maltodextrin phosphorylase (maltoheptaose), EC 2.4.1.1
   Maltoheptaose + Phosphate ⇌ D-Glucose 1-phosphate + Maltohexaose  (cytosol)
   Genes: ETEC_3667

39. phosphoglucomutase, EC 5.4.2.2, 5.4.2.5, 5.4.2.8
   D-Glucose 1-phosphate ⇌ D-Glucose 6-phosphate  (cytosol)
   Genes: ETEC_2886 or ETEC_0705

40. Fructoselysine phosphate deglycase
   fructoselysine Phosphate + H2O ⇌ D-Glucose 6-phosphate + L-Lysine  (cytosol)
   Genes: ETEC_3622

41. alpha,alpha-trehalose-phosphate synthase (UDP-forming), EC 2.4.1.15
   D-Glucose 6-phosphate + UDPglucose → H+ + alpha,alpha'-Trehalose 6-phosphate + UDP  (cytosol)
   Genes: ETEC_1927

42. trehalose-6-phosphate hydrolase, EC 3.2.1.122, 3.2.1.93
   H2O + alpha,alpha'-Trehalose 6-phosphate → D-Glucose 6-phosphate + D-Glucose  (cytosol)
   Genes: ETEC_4587

43. trehalose-phosphatase, EC 3.1.3.12
   H2O + alpha,alpha'-Trehalose 6-phosphate → Phosphate + Trehalose  (cytosol)
   Genes: ETEC_1928

44. alpha,alpha-trehalase, EC 3.2.1.28
   H2O + Trehalose → 2 D-Glucose  (cytosol)
   Genes: ETEC_3765

45. UDPglucose--hexose-1-phosphate uridylyltransferase, EC 2.7.7.12
   alpha-D-Galactose 1-phosphate + UDPglucose ⇌ D-Glucose 1-phosphate + UDPgalactose  (cytosol)
   Genes: ETEC_0762

46. UDPglucose 4-epimerase, EC 5.1.3.2
   UDPglucose ⇌ UDPgalactose  (cytosol)
   Genes: ETEC_0763

47. Amylomaltase (maltotetraose), EC 2.4.1.25
   Maltose + Maltotetraose → D-Glucose + Maltopentaose  (cytosol)
   Genes: ETEC_3666

48. Maltodextrin glucosidase (maltopentaose), EC 3.2.1.20, 3.2.1.74
   H2O + Maltopentaose → D-Glucose + Maltotetraose  (cytosol)
   Genes: ETEC_0456

49. Maltodextrin glucosidase (maltotetraose)
   H2O + Maltotetraose → D-Glucose + Maltotriose  (cytosol)
   Genes: ETEC_0456

50. Amylomaltase (maltotriose), EC 2.4.1.25
   Maltose + Maltotriose → D-Glucose + Maltotetraose  (cytosol)
   Genes: ETEC_3666

51. Maltodextrin glucosidase (maltotriose), EC 3.2.1.20
   H2O + Maltotriose → D-Glucose + Maltose  (cytosol)
   Genes: ETEC_0456

52. maltose O-acetyltransferase, EC 2.3.1.79
   Acetyl-CoA + Maltose ⇌ Acetyl-maltose + CoA  (cytosol)
   Genes: ETEC_0511

53. alpha-amylase (periplasm)
   1,4-alpha-D-glucan → Maltohexaose  (periplasm)
   Genes: ETEC_3814

54. Arbutin 6-phosphate glucohydrolase, EC 3.2.1.86
   Arbutin 6-phosphate + H2O → D-Glucose 6-phosphate + Hydroquinone  (cytosol)
   Genes: ETEC_3094

55. N-acetylmuramate 6-phosphate hydrolase, EC 4.2.1.126
   N-acetylmuramate 6-phosphate + H2O → N-Acetyl-D-glucosamine 6-phosphate + D-Lactate  (cytosol)
   Genes: ETEC_2541

56. N-acetylglucosamine-6-phosphate deacetylase, EC 3.5.1.25
   N-Acetyl-D-glucosamine 6-phosphate + H2O → Acetate + D-Glucosamine 6-phosphate  (cytosol)
   Genes: ETEC_0694

57. glucosamine-6-phosphate deaminase, EC 3.5.99.6
   D-Glucosamine 6-phosphate + H2O → D-Fructose 6-phosphate + Ammonium  (cytosol)
   Genes: ETEC_0695

58. Allulose 6-phosphate epimerase, EC 5.1.3, 5.1.3.-
   Allulose 6-phosphate ⇌ D-Fructose 6-phosphate  (cytosol)
   Genes: ETEC_4395

59. D-fructose 6-phosphate phosphatase
   D-Fructose 6-phosphate + H2O → D-Fructose + Phosphate  (cytosol)
   Genes: ETEC_0889

60. hexokinase (D-fructose:ATP), EC 2.7.1.1, 2.7.1.4
   ATP + D-Fructose → ADP + D-Fructose 6-phosphate + H+  (cytosol)
   Genes: ETEC_0447

61. mannitol-1-phosphate 5-dehydrogenase, EC 1.1.1.17
   D-Mannitol 1-phosphate + NAD+ ⇌ D-Fructose 6-phosphate + H+ + NADH  (cytosol)
   Genes: ETEC_3842

62. mannose-6-phosphate isomerase, EC 5.3.1.8
   D-Mannose 6-phosphate ⇌ D-Fructose 6-phosphate  (cytosol)
   Genes: ETEC_1647

63. sorbitol-6-phosphate dehydrogenase, EC 1.1.1.140
   NAD+ + D-Sorbitol 6-phosphate ⇌ D-Fructose 6-phosphate + H+ + NADH  (cytosol)
   Genes: ETEC_2896

64. N-acetylmannosamine 6-phosphate epimerase, EC 5.1.3.9
   N-Acetyl-D-mannosamine 6-phosphate ⇌ N-Acetyl-D-glucosamine 6-phosphate  (cytosol)
   Genes: ETEC_3484

65. N-Acetylneuraminate lyase, EC 4.1.3.3
   N-Acetylneuraminate → N-Acetyl-D-mannosamine + Pyruvate  (cytosol)
   Genes: ETEC_3486

66. N-acetyl-D-mannosamine kinase, EC 2.7.1.60
   N-Acetyl-D-mannosamine + ATP → N-Acetyl-D-mannosamine 6-phosphate + ADP + H+  (cytosol)
   Genes: ETEC_3483

67. adenosine hydrolase, EC 3.2.2.1, 3.2.2.7, 3.2.2.8
   Adenosine + H2O → Adenine + D-Ribose  (cytosol)
   Genes: ETEC_0030

68. ribokinase, EC 2.7.1.15
   ATP + D-Ribose → ADP + H+ + alpha-D-Ribose 5-phosphate  (cytosol)
   Genes: ETEC_4043

69. phosphopentomutase, EC 5.4.2, 5.4.2.2, 5.4.2.7
   alpha-D-Ribose 1-phosphate ⇌ alpha-D-Ribose 5-phosphate  (cytosol)
   Genes: ETEC_3630 or ETEC_4739

70. ribose 5-phosphate phosphatase
   H2O + alpha-D-Ribose 5-phosphate → Phosphate + D-Ribose  (cytosol)
   Genes: ETEC_0889

71. alcohol dehydrogenase (glycerol), EC 1.1.1.21, 1.1.1.72
   D-Glyceraldehyde + H+ + NADH ⇌ Glycerol + NAD+  (cytosol)
   Genes: ETEC_0412

72. Glycerol dehydrogenase, EC 1.1.1.6
   Glycerol + NAD+ → Dihydroxyacetone + H+ + NADH  (cytosol)
   Genes: ETEC_4214

73. Dihydroxyacetone phosphotransferase, EC 2.7.1.121
   Dihydroxyacetone + Phosphoenolpyruvate → Dihydroxyacetone phosphate + Pyruvate  (cytosol)
   Genes: ETEC_1304 and ETEC_1303 and ETEC_1302 and ETEC_2528 and ETEC_2529

74. glycerol kinase, EC 2.7.1.30
   ATP + Glycerol → ADP + Glycerol 3-phosphate + H+  (cytosol)
   Genes: ETEC_4195

75. glycerol-3-phosphatase, EC 3.1.3.2, 3.1.3.21
   Glycerol 3-phosphate + H2O → Glycerol + Phosphate  (cytosol)
   Genes: ETEC_0889

76. aldehyde dehydrogenase (phenylacetaldehyde, NAD), EC 1.2.1.39, 1.2.1.5
   H2O + NAD+ + Phenylacetaldehyde ⇌ 2 H+ + NADH + Phenylacetic acid  (cytosol)
   Genes: ETEC_1460

77. phenylacetate-CoA ligase, EC 6.2.1.30
   ATP + CoA + Phenylacetic acid → AMP + Phenylacetyl-CoA + Diphosphate  (cytosol)
   Genes: ETEC_1473

78. ring 1,2-phenylacetyl-CoA epoxidase (NADPH)
   H+ + NADPH + O2 + Phenylacetyl-CoA → H2O + NADP+ + Ring 1,2-epoxyphenylacetyl-CoA  (cytosol)
   Genes: ETEC_1463 and ETEC_1464 and ETEC_1465 and ETEC_1466 and ETEC_1467

79. ring 1,2-epoxyphenylacetyl-CoA isomerase (oxepin-CoA forming)
   Ring 1,2-epoxyphenylacetyl-CoA ⇌ 2-oxepin-2(3H)-ylideneacetyl-CoA  (cytosol)
   Genes: ETEC_1469

80. oxepin-CoA hydrolase/ 3-oxo-5,6-dehydrosuberyl-CoA semialdehyde dehydrogenase (NADP+)
   2-oxepin-2(3H)-ylideneacetyl-CoA + 2 H2O + NADP+ → 3-oxo-5,6-dehydrosuberyl-CoA + 2 H+ + NADPH  (cytosol)
   Genes: ETEC_1462

81. 3-oxo-5,6-dehydrosuberyl-CoA thiolase, EC 2.3.1.223
   3-oxo-5,6-dehydrosuberyl-CoA + CoA → 2,3-dehydroadipyl-CoA + Acetyl-CoA  (cytosol)
   Genes: ETEC_1469 and ETEC_1472

82. 2,3-dehydroadipyl-CoA hydratase, EC 4.2.1.17
   2,3-dehydroadipyl-CoA + H2O ⇌ (3S)-3-Hydroxyadipyl-CoA  (cytosol)
   Genes: ETEC_1468

83. 3-hydroxyadipyl-CoA dehydrogenase (NAD+), EC 1.1.1.157, 1.1.1.35
   (3S)-3-Hydroxyadipyl-CoA + NAD+ ⇌ H+ + NADH + 3-Oxoadipyl-CoA  (cytosol)
   Genes: ETEC_1470

84. acetyl-CoA:acetoacetyl-CoA transferase, EC 2.8.3.8, 2.8.3.9
   Acetoacetate + Acetyl-CoA → Acetoacetyl-CoA + Acetate  (cytosol)
   Genes: ETEC_2355 and ETEC_2356

85. Acetyl-CoA:butyrate-CoA transferase, EC 2.8.3.8
   Acetyl-CoA + Butyrate (n-C4:0) → Acetate + Butanoyl-CoA  (cytosol)
   Genes: ETEC_2355 and ETEC_2356

86. Acetyl-CoA:hexanoate-CoA transferase, EC 2.8.3.8
   Acetyl-CoA + Hexanoate (n-C6:0) → Acetate + Hexanoyl-CoA (n-C6:0CoA)  (cytosol)
   Genes: ETEC_2355 and ETEC_2356

87. aldehyde dehydrogenase (propanal, NADP)
   H2O + NADP+ + Propanal → 2 H+ + NADPH + Propionate (n-C3:0)  (cytosol)
   Genes: ETEC_3832

88. aldehyde dehydrogenase (butanal, NAD)
   Butanal + H2O + NAD+ → Butyrate (n-C4:0) + 2 H+ + NADH  (cytosol)

89. Allose kinase, EC 2.7.1.55
   D-Allose + ATP → ADP + D-Allose 6-phosphate + H+  (cytosol)
   Genes: ETEC_4394

90. Allose 6-phosphate isomerase, EC 5.3.1.6
   D-Allose 6-phosphate ⇌ Allulose 6-phosphate  (cytosol)
   Genes: ETEC_4400

91. allantoate amidohydrolase, EC 3.5.3.9
   Allantoate + 2 H2O + 2 H+ → CO2 + 2 Ammonium + (-)-Ureidoglycolate  (cytosol)
   Genes: ETEC_0568

92. ureidoglycolate dehydrogenase, EC 1.1.1.154, 1.1.1.350
   NAD+ + (-)-Ureidoglycolate → H+ + NADH + Oxalureate  (cytosol)
   Genes: ETEC_0569

93. altronate hydrolase, EC 4.2.1.7
   D-Altronate → 2-Dehydro-3-deoxy-D-gluconate + H2O  (cytosol)
   Genes: ETEC_3361

94. 2-dehydro-3-deoxygluconokinase, EC 2.7.1.178, 2.7.1.45
   2-Dehydro-3-deoxy-D-gluconate + ATP → 2-Dehydro-3-deoxy-D-gluconate 6-phosphate + ADP + H+  (cytosol)
   Genes: ETEC_3772

95. L-arabinose isomerase, EC 5.3.1.4, 5.3.1.5
   L-Arabinose ⇌ L-Ribulose  (cytosol)
   Genes: ETEC_0061

96. L-ribulokinase (L-ribulose), EC 2.7.1.16
   ATP + L-Ribulose → ADP + H+ + L-Ribulose 5-phosphate  (cytosol)
   Genes: ETEC_0062

97. L-ribulose-phosphate 4-epimerase, EC 5.1.3.4
   L-Ribulose 5-phosphate ⇌ D-Xylulose 5-phosphate  (cytosol)
   Genes: ETEC_4543 or ETEC_3826 or ETEC_0060

98. L-ascorbate 6-phosphate lactonase, EC 3.1.1, 3.1.1.-
   L-ascorbate-6-phosphate + H2O → 3-keto-L-gulonate-6-phosphate + H+  (cytosol)
   Genes: ulaG

99. 3-keto-L-gulonate 6-phosphate decarboxylase, EC 4.1.1.85
   3-keto-L-gulonate-6-phosphate + H+ → CO2 + L-Xylulose 5-phosphate  (cytosol)
   Genes: ETEC_4542 or ETEC_3824

100. L-xylulose 5-phosphate 3-epimerase, EC 5.-.-.-, 5.1.3.22
   L-Xylulose 5-phosphate → L-Ribulose 5-phosphate  (cytosol)
   Genes: ETEC_4543

101. Cinnamate dioxygenase, EC 1.14.12.19
   trans-Cinnamate + H+ + NADH + O2 → cis-3-(3-carboxyethenyl)-3,5-cyclohexadiene-1,2-diol + NAD+  (cytosol)
   Genes: ETEC_2695 and ETEC_2696 and ETEC_2697 and ETEC_2699

102. 2,3-dihydroxycinnamate dehydrogenase, EC 1.3.1.87
   cis-3-(3-carboxyethenyl)-3,5-cyclohexadiene-1,2-diol + NAD+ → 2,3-dihydroxicinnamic acid + H+ + NADH  (cytosol)
   Genes: ETEC_2698

103. Cytidine hydrolase, EC 3.2.2.3, 3.2.2.8
   Cytidine + H2O → Cytosine + D-Ribose  (cytosol)
   Genes: ETEC_2297 or ETEC_0680 or ETEC_0030

104. 2,3-diaminopropionate amonnia lyase, EC 4.3.1.15
   2,3-diaminopropionate + H2O → 2 Ammonium + Pyruvate  (cytosol)
   Genes: ETEC_3065

105. diacetylchitobiose-6-phosphate hydrolase
   diacetylchitobiose-6-phosphate + H2O → N-Acetyl-D-glucosamine 6-phosphate + N-Acetyl-D-glucosamine  (cytosol)
   Genes: ETEC_1766

106. dihydropteridine reductase, EC 1.5.1.34
   6,7-Dihydropteridine + 3 H+ + NADPH → NADP+ + 5,6,7,8-tetrahydropteridine  (cytosol)
   Genes: ETEC_0606 Closed in the default model.

107. dihydropteridine reductase (NADH), EC 1.5.1.34
   6,7-Dihydropteridine + 3 H+ + NADH → NAD+ + 5,6,7,8-tetrahydropteridine  (cytosol)
   Genes: ETEC_0606 Closed in the default model.

108. 2,5-diketo-D-gluconate reductase
   2,5-diketo-D-gluconate + H+ + NADPH → 2-Dehydro-L-gulonate + NADP+  (cytosol)
   Genes: ETEC_0197 or ETEC_3284

109. 2-Dehydro-L-gulonate reductase to gluconate (NADH)
   2-Dehydro-L-gulonate + H+ + NADH → D-Gluconate + NAD+  (cytosol)
   Genes: ETEC_3797

110. gluconokinase, EC 2.7.1.12
   ATP + D-Gluconate → 6-Phospho-D-gluconate + ADP + H+  (cytosol)
   Genes: ETEC_3685

111. 2-Dehydro-L-gulonate reductase to gluconate (NADPH)
   2-Dehydro-L-gulonate + H+ + NADPH → D-Gluconate + NADP+  (cytosol)
   Genes: ETEC_3797

112. 2-dehydro-L-gulonate reductase (NADH)
   2-Dehydro-L-gulonate + H+ + NADH → L-Idonate + NAD+  (cytosol)
   Genes: ETEC_3797

113. 2-dehydro-L-gulonate reductase (NADPH)
   2-Dehydro-L-gulonate + H+ + NADPH → L-Idonate + NADP+  (cytosol)
   Genes: ETEC_3797

114. 2,5-diketo-D-gluconate reductase (NADH)
   2,5-diketo-D-gluconate + H+ + NADH → 5-Dehydro-D-gluconate + NAD+  (cytosol)
   Genes: ETEC_3797

115. 2,5-diketo-D-gluconate reductase (NADPH), EC 1.1.1, 1.1.1.215
   2,5-diketo-D-gluconate + H+ + NADPH → 5-Dehydro-D-gluconate + NADP+  (cytosol)
   Genes: ETEC_3797

116. 2,3 dioxo-L-gulonate reductase, EC 1.1.1.130
   2,3-Dioxo-L-gulonate + H+ + NADH → 3-Dehydro-L-gulonate + NAD+  (cytosol)
   Genes: ETEC_3818

117. 3-keto-L-gulonate kinase, EC 2.7.1.53
   3-Dehydro-L-gulonate + ATP → 3-keto-L-gulonate-6-phosphate + ADP + H+  (cytosol)
   Genes: ETEC_3823

118. D(-)-tartrate dehydratase, EC 4.2.1.81
   D-tartrate → H2O + Oxaloacetate  (cytosol)
   Genes: ETEC_1646

119. L-fucose isomerase, EC 5.3.1.3
   L-Fucose ⇌ L-fuculose  (cytosol)
   Genes: ETEC_2992

120. L-fuculokinase, EC 2.7.1.51
   ATP + L-fuculose → ADP + L-Fuculose 1-phosphate + H+  (cytosol)
   Genes: ETEC_2993

121. fructose-1-phosphate kinase, EC 2.7.1.56
   ATP + D-Fructose 1-phosphate → ADP + D-Fructose 1,6-bisphosphate + H+  (cytosol)
   Genes: ETEC_2303

122. fructoselysine 3-epimerase
   psicoselysine ⇌ fructoselysine  (cytosol)
   Genes: ETEC_3623

123. Fructoselysine Kinase
   ATP + fructoselysine → ADP + fructoselysine Phosphate + H+  (cytosol)
   Genes: ETEC_3624

124. glycerol-2-phosphate phosphatase, EC 3.1.3.19
   Glycerol 2-phosphate + H2O → Glycerol + Phosphate  (cytosol)
   Genes: ETEC_2690

125. glycerol 2-phosphate phosphatase (periplasmic), EC 3.1.3.19
   Glycerol 2-phosphate + H2O → Glycerol + Phosphate  (periplasm)
   Genes: ETEC_4365

126. galactarate dehydratase, EC 4.2.1.42
   D-Galactarate → 5-Dehydro-4-deoxy-D-glucarate + H2O  (cytosol)
   Genes: ETEC_3394

127. 5-dehydro-4-deoxyglucarate aldolase, EC 4.1.2.20
   5-Dehydro-4-deoxy-D-glucarate → 2-Hydroxy-3-oxopropanoate + Pyruvate  (cytosol)
   Genes: ETEC_3392

128. hydroxypyruvate isomerase, EC 5.3.1.22
   Hydroxypyruvate ⇌ 2-Hydroxy-3-oxopropanoate  (cytosol)
   Genes: ETEC_0561

129. tartronate semialdehyde reductase, EC 1.1.1, 1.1.1.60
   2-Hydroxy-3-oxopropanoate + H+ + NADH ⇌ (R)-Glycerate + NAD+  (cytosol)
   Genes: ETEC_0562 or ETEC_3391

130. L-galactonate oxidoreductase, EC 1.1.1.
   L-Galactonate + NAD+ → H+ + NADH + D-Tagaturonate  (cytosol)
   Genes: ETEC_4660

131. glucuronate isomerase (D-galacturonate), EC 5.3.1.12
   D-Galacturonate ⇌ D-Tagaturonate  (cytosol)
   Genes: ETEC_3362

132. tagaturonate reductase, EC 1.1.1.58
   D-Altronate + NAD+ ⇌ H+ + NADH + D-Tagaturonate  (cytosol)
   Genes: ETEC_1591

133. galactonate dehydratase, EC 4.2.1.140, 4.2.1.6
   D-Galactonate → 2-Dehydro-3-deoxy-D-galactonate + H2O  (cytosol)
   Genes: ETEC_3982

134. 2-dehydro-3-deoxygalactonokinase, EC 2.7.1.178, 2.7.1.58
   2-Dehydro-3-deoxy-D-galactonate + ATP → 2-Dehydro-3-deoxy-D-galactonate 6-phosphate + ADP + H+  (cytosol)
   Genes: ETEC_3984

135. aldose-1-epimerase, EC 5.1.3.3
   beta D-Galactose → D-Galactose  (periplasm)
   Genes: ETEC_0760

136. a-galactosidase (melibiose), EC 3.2.1.22
   H2O + Melibiose → D-Galactose + D-Glucose  (cytosol)
   Genes: ETEC_4427

137. galactokinase, EC 2.7.1.6
   ATP + D-Galactose ⇌ ADP + alpha-D-Galactose 1-phosphate + H+  (cytosol)
   Genes: ETEC_2188 or ETEC_0761

138. glucarate dehydratase, EC 4.2.1.40
   D-Glucarate → 5-Dehydro-4-deoxy-D-glucarate + H2O  (cytosol)
   Genes: ETEC_2978 or ETEC_2977

139. glucuronate isomerase (D-glucuronate), EC 5.3.1.12
   D-Glucuronate ⇌ D-Fructuronate  (cytosol)
   Genes: ETEC_3362

140. Mannonate oxidoreductase, EC 1.1.1.57
   D-Mannonate + NAD+ ⇌ D-Fructuronate + H+ + NADH  (cytosol)
   Genes: ETEC_4635

141. Hydroxypyruvate reductase (NADH), EC 1.1.1.26, 1.1.1.29, 1.1.1.81
   H+ + Hydroxypyruvate + NADH → (R)-Glycerate + NAD+  (cytosol)
   Genes: ETEC_1098 or ETEC_3797

142. Hydroxypyruvate reductase (NADPH), EC 1.1.1, 1.1.1.79, 1.1.1.81
   H+ + Hydroxypyruvate + NADPH → (R)-Glycerate + NADP+  (cytosol)
   Genes: ETEC_1098 or ETEC_3797

143. b-galactosidase, EC 3.2.1.108, 3.2.1.23
   H2O + Lactose → D-Galactose + D-Glucose  (cytosol)
   Genes: ETEC_0400

144. b-galactosidase, EC 3.2.1.108, 3.2.1.23
   H2O + Lactose → D-Galactose + D-Glucose  (periplasm)
   Genes: ETEC_2268

145. Lyxose isomerase, EC 5.3.1.-
   L-Lyxose → L-Xylulose  (cytosol)
   Genes: ETEC_4173

146. L-xylulokinase, EC 2.7.1.53
   ATP + L-Xylulose → ADP + H+ + L-Xylulose 5-phosphate  (cytosol)
   Genes: ETEC_0062 or ETEC_3823

147. malate decarboxylating oxidoreductase (decarboxylating), EC 1.1.1.83
   D-Malate + NAD+ → CO2 + NADH + Pyruvate  (cytosol)
   Genes: ETEC_1832

148. 2-O-alpha-mannosyl-6-phosphate-D-glycerate hydrolase, EC 3.2.1.170
   H2O + 2(alpha-D-Mannosyl-6-phosphate)-D-glycerate → (R)-Glycerate + D-Mannose 6-phosphate  (cytosol)
   Genes: ETEC_0742

149. mannose 6-phosphate phosphatase
   H2O + D-Mannose 6-phosphate → D-Mannose + Phosphate  (cytosol)
   Genes: ETEC_0889

150. hexokinase (D-mannose:ATP), EC 2.7.1.1, 2.7.1.7
   ATP + D-Mannose → ADP + H+ + D-Mannose 6-phosphate  (cytosol)

151. phosphomannomutase, EC 5.4.2.8
   D-Mannose 1-phosphate ⇌ D-Mannose 6-phosphate  (cytosol)
   Genes: ETEC_2191

152. D-mannonate hydrolyase, EC 4.2.1.8
   D-Mannonate → 2-Dehydro-3-deoxy-D-gluconate + H2O  (cytosol)
   Genes: ETEC_4634

153. 2-Oxobutanoate formate lyase, EC 2.3.1, 2.3.1.54
   2-Oxobutanoate + CoA → Formate + Propanoyl-CoA  (cytosol)
   Genes: ((ETEC_0970 and ETEC_0971) and ETEC_2792) or (ETEC_0970 and ETEC_0971) or (ETEC_0970 and ETEC_3382)

154. Formyl-CoA Transferase, EC 2.8.3.16
   Formyl-CoA + Oxalate ⇌ Formate + Oxalyl-CoA  (cytosol)
   Genes: ETEC_2493

155. Oxalyl-CoA decarboxylase, EC 4.1.1.8
   H+ + Oxalyl-CoA → CO2 + Formyl-CoA  (cytosol)
   Genes: ETEC_2492

156. Phosphoglycolate phosphatase, EC 3.1.3.18
   2-Phosphoglycolate + H2O → Glycolate + Phosphate  (cytosol)
   Genes: ETEC_3635

157. Glycolate oxidase
   Glycolate + Ubiquinone-8 → Glyoxylate + Ubiquinol-8  (cytosol)
   Genes: ETEC_3247 and ETEC_3245 and ETEC_3246

158. Glycolate oxidase
   Glycolate + Menaquinone 8 → Glyoxylate + Menaquinol 8  (cytosol)
   Genes: ETEC_3247 and ETEC_3245 and ETEC_3246

159. Glycolate oxidase
   2-Demethylmenaquinone 8 + Glycolate → 2-Demethylmenaquinol 8 + Glyoxylate  (cytosol)
   Genes: ETEC_3247 and ETEC_3245 and ETEC_3246

160. Phytase (periplasm)
   6 H2O + myo-Inositol hexakisphosphate → myo-Inositol + 6 Phosphate  (periplasm)
   Genes: ETEC_1049

161. phosphopentomutase 2 (deoxyribose), EC 5.4.2.7
   2-Deoxy-D-ribose 1-phosphate ⇌ 2-Deoxy-D-ribose 5-phosphate  (cytosol)
   Genes: ETEC_4739

162. deoxyribose-phosphate aldolase, EC 4.1.2.4
   2-Deoxy-D-ribose 5-phosphate → Acetaldehyde + Glyceraldehyde 3-phosphate  (cytosol)
   Genes: ETEC_4737

163. Phenylpropanoate Dioxygenase, EC 1.14.12.19
   H+ + NADH + O2 + Phenylpropanoate → cis-3-(3-carboxyethyl)-3,5-cyclohexadiene-1,2-diol + NAD+  (cytosol)
   Genes: ETEC_2695 and ETEC_2696 and ETEC_2697 and ETEC_2699

164. 2,3-dihydroxyphenylpropionate dehydrogenase, EC 1.3.1.87
   cis-3-(3-carboxyethyl)-3,5-cyclohexadiene-1,2-diol + NAD+ → 3-(2,3-Dihydroxyphenyl)propanoate + H+ + NADH  (cytosol)
   Genes: ETEC_2698

165. ribose 1-phosphokinase
   ATP + alpha-D-Ribose 1-phosphate → ADP + H+ + D-Ribose 1,5-bisphosphate  (cytosol)

166. ribose-1,5-bisphosphokinase, EC 2.7.4.23
   ATP + D-Ribose 1,5-bisphosphate → ADP + 5-Phospho-alpha-D-ribose 1-diphosphate  (cytosol)
   Genes: ETEC_4403

167. ribose 5-phosphate phosphatase
   H2O + alpha-D-Ribose 5-phosphate → Phosphate + D-Ribose  (periplasm)
   Genes: ETEC_4365

168. L-rhamnose isomerase, EC 5.3.1.14
   L-Rhamnose ⇌ L-Rhamnulose  (cytosol)
   Genes: ETEC_4173

169. rhamnulokinase, EC 2.7.1.5
   ATP + L-Rhamnulose → ADP + H+ + L-Rhamnulose 1-phosphate  (cytosol)
   Genes: ETEC_4174

170. L(+)-tartrate dehydratase, EC 4.2.1.32
   L-tartrate → H2O + Oxaloacetate  (cytosol)
   Genes: ETEC_3332 and ETEC_3333

171. Taurine dioxygenase, EC 1.14.11.17
   2-Oxoglutarate + O2 + Taurine → Aminoacetaldehyde + CO2 + H+ + Sulfite + Succinate  (cytosol)
   Genes: ETEC_0422

172. alpha,alpha-trehalase (periplasm), EC 3.2.1.28
   H2O + Trehalose → 2 D-Glucose  (periplasm)
   Genes: ETEC_1301

173. UDP-N-acetyl-D-galactosamine pyrophosphohydrolase (periplasm), EC 3.6.1.45
   H2O + UDP-N-acetyl-D-galactosamine → N-Acetyl-D-galactosamine 1-phosphate + 2 H+ + UMP  (periplasm)
   Genes: ETEC_0532

174. N-acetyl-D-galactosamine 1-phosphatase (periplasm), EC 3.1.3.10
   N-Acetyl-D-galactosamine 1-phosphate + H2O → N-Acetyl-D-galactosamine + Phosphate  (periplasm)

175. UDP-N-acetyl-D-glucosamine pyrophosphohydrolase (periplasm), EC 3.6.1.45
   H2O + UDP-N-acetyl-D-glucosamine → N-Acetyl-D-glucosamine 1-phosphate + 2 H+ + UMP  (periplasm)
   Genes: ETEC_0532

176. N-acetyl-D-glucosamine 1-phosphatase (periplasm), EC 3.1.3.10
   N-Acetyl-D-glucosamine 1-phosphate + H2O → N-Acetyl-D-glucosamine + Phosphate  (periplasm)

177. UDPgalactose pyrophosphohydrolase, EC 3.6.1.45
   H2O + UDPgalactose → alpha-D-Galactose 1-phosphate + 2 H+ + UMP  (periplasm)
   Genes: ETEC_0532

178. D-galactose 1-phosphatase, EC 3.1.3.94
   alpha-D-Galactose 1-phosphate + H2O → D-Galactose + Phosphate  (periplasm)
   Genes: ETEC_1071

179. UDPglucose pyrophosphohydrolase, EC 3.6.1.45, 3.6.1.8, 3.6.1.9
   H2O + UDPglucose → D-Glucose 1-phosphate + 2 H+ + UMP  (periplasm)
   Genes: ETEC_0532

180. UDP-D-glucuronate pyrophosphohydrolase (periplasm)
   H2O + UDP-D-glucuronate → D-Glucuronate 1-phosphate + 2 H+ + UMP  (periplasm)
   Genes: ETEC_0532

181. Glucuronate 1-phosphate phosphatase (periplasm)
   D-Glucuronate 1-phosphate + H2O → D-Glucuronate + Phosphate  (periplasm)

182. Uridine hydrolase, EC 3.2.2.3
   H2O + Uridine → D-Ribose + Uracil  (cytosol)
   Genes: ETEC_2297 or ETEC_0680 or ETEC_0030

183. xylulokinase, EC 2.7.1.17
   ATP + D-Xylulose → ADP + H+ + D-Xylulose 5-phosphate  (cytosol)
   Genes: ETEC_0062

184. deoxyribokinase, EC 2.7.1.15
   ATP + 2-Deoxy-D-ribose → 2-Deoxy-D-ribose 5-phosphate + ADP + H+  (cytosol)
   Genes: ETEC_3197

185. D Tagatose 1 phosphate kinase
   ATP + D-Tagatose-1-phosphate → ADP + H+ + D-Tagatose 1,6-biphosphate  (cytosol)
   Genes: ETEC_1755

186. chitobiose-6-phosphate hydrolase
   chitobiose-6-phosphate + H2O → N-Acetyl-D-glucosamine 6-phosphate + N-Acetyl-D-glucosamine  (cytosol)
   Genes: ETEC_1766 Closed in the default model.

187. L-fucose isomerase, EC 5.3.1.3
   D-Arabinose ⇌ D-Ribulose  (cytosol)
   Genes: ETEC_2992

188. Galactosamine-6-phosphate isomerase
   N Acetyl D galactosamine 6 phosphate → D-Tagatose 6-phosphate  (cytosol)
   Genes: ETEC_3408

189. Phosphofructokinase, EC 2.7.1.11, 2.7.1.144, 2.7.1.56
   ATP + D-Tagatose 6-phosphate → ADP + H+ + D-Tagatose 1,6-biphosphate  (cytosol)
   Genes: ETEC_4185

190. gamma-glutamyl-gamma aminobutyric acid dehydrogenase, EC 1.2.1.-
   gamma-glutamyl-gamma-butyraldehyde + H2O + NADP+ ⇌ gamma-glutamyl-gamma aminobutyric acid + 2 H+ + NADPH  (cytosol)
   Genes: ETEC_1404

191. gamma-glutamyl-gamma-aminobutyric acid hydrolase, EC 3.5.1.94
   gamma-glutamyl-gamma aminobutyric acid + H2O → 4-Aminobutanoate + L-Glutamate  (cytosol)
   Genes: ETEC_1402

192. gamma glutamyl putrescine synthase, EC 6.3.1.11
   ATP + L-Glutamate + Putrescine → ADP + gamma-glutamyl-putrescine + H+ + Phosphate  (cytosol)
   Genes: ETEC_1401

193. gamma glutamyl putrescine oxidase
   gamma-glutamyl-putrescine + H2O + O2 → gamma-glutamyl-gamma-butyraldehyde + Hydrogen peroxide + Ammonium  (cytosol)
   Genes: ETEC_1405

Genes: ETEC_3797, ETEC_0403, ETEC_3823, ETEC_3462, ETEC_2899, ETEC_2035, ETEC_3814, ETEC_3094, ETEC_2355, ETEC_2356, ETEC_4379, ETEC_2541, ETEC_3486, ETEC_0030, ETEC_0694, ETEC_0412, ETEC_1460, ETEC_1404, ETEC_3832, ETEC_4394, ETEC_4400, ETEC_0568, ETEC_4395, ETEC_3361, ETEC_3666, ETEC_3484, ETEC_3483, ETEC_0061, ulaG, ETEC_2695, ETEC_2696, ETEC_2697, ETEC_2699, ETEC_2297, ETEC_0680, ETEC_3065, ETEC_1766, ETEC_3984, ETEC_3772, ETEC_3983, ETEC_1468, ETEC_1304, ETEC_1303, ETEC_1302, ETEC_2528, ETEC_2529, ETEC_2698, ETEC_0404, ETEC_0606, ETEC_0197, ETEC_3284, ETEC_3818, ETEC_4737, ETEC_1646, ETEC_0889, ETEC_2992, ETEC_2993, ETEC_2929, ETEC_2990, ETEC_2493, ETEC_2303, ETEC_3622, ETEC_3623, ETEC_3624, ETEC_2690, ETEC_4365, ETEC_3851, ETEC_0695, ETEC_1071, ETEC_3394, ETEC_4660, ETEC_3982, ETEC_2188, ETEC_0761, ETEC_0760, ETEC_4427, ETEC_1402, ETEC_1405, ETEC_1401, ETEC_0511, ETEC_3392, ETEC_2978, ETEC_2977, ETEC_4214, ETEC_3247, ETEC_3245, ETEC_3246, ETEC_4195, ETEC_3685, ETEC_3362, ETEC_1470, ETEC_0447, ETEC_0405, ETEC_0408, ETEC_0561, ETEC_1098, ETEC_4542, ETEC_3824, ETEC_0400, ETEC_2268, ETEC_1487, ETEC_2989, ETEC_4173, ETEC_3842, ETEC_1832, ETEC_1647, ETEC_4635, ETEC_0742, ETEC_0390, ETEC_0388, ETEC_0389, ETEC_0114, ETEC_0456, ETEC_3667, ETEC_3111, ETEC_3109, ETEC_4634, ETEC_0970, ETEC_0971, ETEC_2792, ETEC_3382, ETEC_0406, ETEC_2492, ETEC_1462, ETEC_1469, ETEC_1472, ETEC_1463, ETEC_1464, ETEC_1465, ETEC_1466, ETEC_1467, ETEC_1473, ETEC_4185, ETEC_3635, ETEC_2886, ETEC_0705, ETEC_1049, ETEC_2191, ETEC_3383, ETEC_3112, ETEC_3630, ETEC_4739, ETEC_2432, ETEC_4403, ETEC_4043, ETEC_0062, ETEC_4543, ETEC_3826, ETEC_0060, ETEC_4174, ETEC_4172, ETEC_2896, ETEC_1591, ETEC_3332, ETEC_3333, ETEC_0422, ETEC_3398, ETEC_3404, ETEC_4587, ETEC_1928, ETEC_1927, ETEC_3765, ETEC_1301, ETEC_0562, ETEC_3391, ETEC_0532, ETEC_0763, ETEC_0762, ETEC_0569, ETEC_3197, ETEC_1755, ETEC_3408